# De Novo Triacylglycerol Biosynthesis TG(24:0/22:1(13Z)/18:3(9Z,12Z,15Z)) (SMP0170177)

Organism: Rattus norvegicus
Category: Metabolite Pathway / Metabolic
Propagated by homology from SMP0020360

## Reactions among these elements
1. Dihydroxyacetone phosphate + NADH => Glycerol 3-phosphate + NAD; catalysed by Glycerol-3-phosphate dehydrogenase [NAD(+)], cytoplasmic
2. Tetracosanoyl-CoA   + Glycerol 3-phosphate => Coenzyme A + LysoPA(24:0/0:0); catalysed by Glycerol-3-phosphate acyltransferase (Gpat2)
3. LysoPA(24:0/0:0) + Erucoyl-CoA => Coenzyme A + PA(24:0/22:1(13Z)); catalysed by 1-Acyl-sn-glycerol-3-phosphate acyltransferase
4. PA(24:0/22:1(13Z)) + Water => DG(24:0/22:1(13Z)/0:0) + Phosphate; catalysed by Phosphatidate phosphatase
5. DG(24:0/22:1(13Z)/0:0) + α-Linolenoyl-CoA => TG(24:0/22:1(13Z)/18:3(9Z,12Z,15Z)) + Coenzyme A; catalysed by Diacylglycerol O-acyltransferase

## Proteins
Glycerol-3-phosphate dehydrogenase [NAD(+)], cytoplasmic (Gpd1, Q5I0F4)

## Metabolites
Coenzyme A; DG(24:0/22:1(13Z)/0:0); Dihydroxyacetone phosphate; Erucoyl-CoA; Glycerol 3-phosphate; Hydrogen Ion; LysoPA(24:0/0:0); NAD; NADH; PA(24:0/22:1(13Z)); Phosphate; Tetracosanoyl-CoA  ; TG(24:0/22:1(13Z)/18:3(9Z,12Z,15Z)); Water; α-Linolenoyl-CoA

## Summary
A triglyceride (TG, triacylglycerol, TAG, or triacylglyceride) is an ester derived from glycerol and three fatty acids. Triglycerides are the main constituents of body fat in humans and other animals, as well as vegetable fat. They are also present in the blood to enable the bidirectional transference of adipose fat and blood glucose from the liver, and are a major component of human skin oils. (Wikipedia) De novo biosynthesis of triglycerides is also known as the phosphatidic acid pathway, and it is mainly associated with the liver and adipose tissue. All membrane-localized enzymes are coloured dark green in the image. First, dihydroxyacetone phosphate (or glycerone phosphate) from glycolysis is used by the cytosolic enzyme glycerol-3-phosphate dehydrogenase [NAD(+)] to synthesize sn-glycerol 3-phosphate. Second, the mitochondrial outer membrane enzyme glycerol-3-phosphate acyltransferase esterifies an acyl-group to the sn-1 position of sn-glycerol 3-phosphate to form 1-acyl-sn-glycerol 3-phosphate (lysophosphatidic acid or LPA). The next three steps are localized to the endoplasmic reticulum membrane. The enzyme 1-acyl-sn-glycerol-3-phosphate acyltransferase converts LPA into phosphatidic acid (1,2-diacyl-sn-glycerol 3-phosphate) by esterifying an acyl-group to the sn-2 position of the glycerol backbone. Next, magnesium-dependent phosphatidate phosphatase catalyzes the conversion of phosphatidic acid into diacylglycerol. Last, the enzyme diacylglycerol O-acyltransferase synthesizes triacylglycerol from diacylglycerol and a fatty acyl-CoA.

## References
PMID 15057822, PMID 22673903